Path2Models BMID000000141296: One carbon pool by folate
Organism: Pyrococcus abyssi (strain GE5 / Orsay)
10 reactions and 7 genes.
The model assigns no subsystems; reactions are grouped by the KEGG pathway of their KEGG reaction, so a group may be only a fragment of its pathway. Arrows are two-way because the pipeline did not curate directions.

reaction | equation | compartment | EC | gene rule | PMID
5,10-methylenetetrahydrofolate,NADPH:dUMP C-methyltransferase | H(+) + (6R)-5,10-methylenetetrahydrofolate + dUMP + NADPH ⇌ dTMP + NADP(+) + (6S)-5,6,7,8-tetrahydrofolate | intracellular | 2.1.1.148 | PAB0861 | -
10-Formyltetrahydrofolate:5'-phosphoribosylglycinamide formyltransferase | H(+) + N(2)-formyl-N(1)-(5-phospho-D-ribosyl)glycinamide(2-) + (6S)-5,6,7,8-tetrahydrofolate ⇌ 10-formyltetrahydrofolate(2-) + N(1)-(5-phospho-D-ribosyl)glycinamide(1-) | intracellular | 2.1.2.2 | PAB1268 | -
10-Formyltetrahydrofolate:5'-phosphoribosyl-5-amino-4-imidazolecarboxamide formyltransferase | 10-formyltetrahydrofolate(2-) + 5-amino-1-(5-phospho-D-ribosyl)imidazole-4-carboxamide(2-) ⇌ 5-formamido-1-(5-phospho-D-ribosyl)imidazole-4-carboxamide(2-) + (6S)-5,6,7,8-tetrahydrofolate | intracellular | 2.1.2.3 | PAB0547 or PAB1272 or PAB1268 | -
5,10-Methylenetetrahydrofolate:glycine hydroxymethyltransferase | (6R)-5,10-methylenetetrahydrofolate + H2O + glycine ⇌ L-serine + (6S)-5,6,7,8-tetrahydrofolate | intracellular | 2.1.2.1 | PAB2018 or PAB1638 | -
S-aminomethyldihydrolipoylprotein:(6S)-tetrahydrofolate aminomethyltransferase (ammonia-forming) | NH4(+) + dihydrolipoylprotein + (6R)-5,10-methylenetetrahydrofolate ⇌ (6S)-5,6,7,8-tetrahydrofolate + S(8)-aminomethyldihydrolipoylprotein | intracellular | 2.1.2.10 | PAB1638 or PAB2018 | -
R04326 | H2O + N(1)-(5-phospho-D-ribosyl)glycinamide(1-) + (6R)-5,10-methenyltetrahydrofolate ⇌ 2 H(+) + N(2)-formyl-N(1)-(5-phospho-D-ribosyl)glycinamide(2-) + (6S)-5,6,7,8-tetrahydrofolate | intracellular | 2.1.2.2 | PAB1268 | -
5-Methyltetrahydrofolate:L-homocysteine S-methyltransferase | L-methionine zwitterion + (6S)-5,6,7,8-tetrahydrofolate ⇌ homocysteine zwitterion + 5-methyltetrahydrofolate(2-) | intracellular | 2.1.1.13, 2.1.1.14 | PAB0608 | -
5,10-Methylenetetrahydrofolate:D-alanine 2-hydroxymethyltransferase | D-alanine zwitterion + (6R)-5,10-methylenetetrahydrofolate + H2O ⇌ 2-methylserine zwitterion + (6S)-5,6,7,8-tetrahydrofolate | intracellular | 2.1.2.7 | PAB1638 or PAB2018 | -
Formate:tetrahydrofolate ligase (ADP-forming) | ATP + formate + (6S)-5,6,7,8-tetrahydrofolate ⇌ 10-formyltetrahydrofolate(2-) + ADP + phosphate | intracellular | 3.5.4.9, 6.3.4.3 | PAB1268 | -
S-Aminomethyldihydrolipoylprotein:(6S)-tetrahydrofolate aminomethyltransferase (ammonia-forming) | H2O + (6R)-5,10-methenyltetrahydrofolate ⇌ H(+) + 5-Formyltetrahydrofolate | intracellular | 2.1.2.10 | PAB1638 | -

Genes: PAB1268, PAB0861, PAB2018, PAB1638, PAB0608, PAB0547, PAB1272